A KEGG organism pathway
Organism: Marinobacter sp. BSs20148 (Prokaryotes > Bacteria > other Gammaproteobacteria > Marinobacter)
The steps and any description are KEGG's general ones. This genome's genes are matched to them by orthology.

## Reactions
* Phosphonoacetaldehyde => Acetaldehyde. Phosphonoacetaldehyde + H2O <=> Acetaldehyde + Orthophosphate (R00747, EC 3.11.1.1). Catalysed by phosphonoacetaldehyde hydrolase: phnX (MRBBS_3416).
* Methylphosphonate => alpha-D-Ribose 1-methylphosphonate 5-triphosphate. ATP + Methylphosphonate <=> alpha-D-Ribose 1-methylphosphonate 5-triphosphate + Adenine (R10185, EC 2.7.8.37). Catalysed by alpha-D-ribose 1-methylphosphonate 5-triphosphate synthase subunit PhnL: phnL (MRBBS_1579); alpha-D-ribose 1-methylphosphonate 5-triphosphate synthase subunit PhnI: phnI (MRBBS_1582); alpha-D-ribose 1-methylphosphonate 5-triphosphate synthase subunit PhnH: phnH (MRBBS_1583); alpha-D-ribose 1-methylphosphonate 5-triphosphate synthase subunit PhnG: phnG (MRBBS_1584).
* alpha-D-Ribose 1-methylphosphonate 5-triphosphate => alpha-D-Ribose 1-methylphosphonate 5-phosphate. alpha-D-Ribose 1-methylphosphonate 5-triphosphate + H2O <=> alpha-D-Ribose 1-methylphosphonate 5-phosphate + Diphosphate (R10186, EC 3.6.1.63). Catalysed by alpha-D-ribose 1-methylphosphonate 5-triphosphate diphosphatase: phnM (MRBBS_1578).
* alpha-D-Ribose 1-methylphosphonate 5-phosphate => Methane + alpha-D-Ribose 1,2-cyclic phosphate 5-phosphate. alpha-D-Ribose 1-methylphosphonate 5-phosphate + S-Adenosyl-L-methionine + Reduced acceptor <=> alpha-D-Ribose 1,2-cyclic phosphate 5-phosphate + Methane + L-Methionine + 5'-Deoxyadenosine + Acceptor (R10204, EC 4.7.1.1). Catalysed by alpha-D-ribose 1-methylphosphonate 5-phosphate C-P lyase: phnJ (MRBBS_1581).
* alpha-D-Ribose 1,2-cyclic phosphate 5-phosphate => D-Ribose 1,5-bisphosphate. alpha-D-Ribose 1,2-cyclic phosphate 5-phosphate + H2O <=> D-Ribose 1,5-bisphosphate (R10205, EC 3.1.4.55). Catalysed by phosphoribosyl 1,2-cyclic phosphate phosphodiesterase: phnP (MRBBS_1588).
* 2-Aminoethylphosphonate => Phosphonoacetaldehyde. 2-Aminoethylphosphonate + Pyruvate <=> Phosphonoacetaldehyde + L-Alanine (R04152, EC 2.6.1.37). Catalysed by 2-aminoethylphosphonate-pyruvate transaminase: phnW (MRBBS_3417).

This pathway is Phosphonate and phosphinate metabolism - Marinobacter sp. BSs20148.
KEGG pathway mbs00440
Class: Metabolism > Metabolism of other amino acids
